KBase model GCF_000802245.2: Alternate Carbon Metabolism
Organism: Streptomyces pluripotens
3 reactions and 4 genes.
The model file names no subsystems; reactions are grouped by the subsystem or pathway that their identifiers have in BiGG, VMH, KEGG or MetaCyc, so a group may be only a fragment of its pathway.

1. Lactose galactohydrolase (rxn00816_c0), EC 3.2.1.108, 3.2.1.23
   H2O + LACT <=> D-Glucose + Galactose  (cytosol)
   Genes: LK06_RS27055 and LK06_RS08920

2. Amylomaltase (maltohexaose) (rxn08129_c0), EC 2.4.1.25
   Maltose + Maltohexaose <=> D-Glucose + Maltoheptaose  (cytosol)
   Genes: LK06_RS10065

3. Arbutin 6-phosphate glucohydrolase (rxn08025_c0), EC 3.2.1.86
   H2O + Arbutin-6P <=> D-glucose-6-phosphate + Quinol  (cytosol)
   Genes: LK06_RS28435